One subsystem of 2702.150 (emmamglass/Gardnerella_Pangenome), a genome-scale metabolic model of Gardnerella vaginalis: 4 reactions and 4 genes.
The model file names no subsystems; reactions are grouped by the subsystem or pathway that their identifiers have in BiGG, VMH, KEGG or MetaCyc, so a group may be only a fragment of its pathway.
Gene identifiers with a prefix, such as gva:HMPREF0424_0623, appear to be sequence matches in KEGG and can belong to other species.

reaction | equation | compartment | EC | gene rule | PMID
ATP:propanoate phosphotransferase | Propionate + ATP <=> ADP + Propionyl phosphate | cytosol | 2.7.2.1, 2.7.2.15 | gva:HMPREF0424_0623 | -
PTAALT-RXN | Phosphate + Propionyl-CoA <=> CoA + Propionyl phosphate | cytosol | 2.3.1.-, 2.3.1.222, 2.3.1.8 | gva:HMPREF0424_0624 | -
2-Hydroxybutyrate:NAD+ oxidoreductase | 2-Hydroxybutyrate + NAD <=> NADH + H+ + 2-Oxobutyrate | cytosol | 1.1.1.27 | gva:HMPREF0424_0663 | -
2-Oxobutanoate formate lyase | 2-Oxobutyrate + CoA <=> Formate + Propionyl-CoA | cytosol | 2.3.1.-, 2.3.1.54 | gva:HMPREF0424_0886 | -

Genes: gva:HMPREF0424_0624, gva:HMPREF0424_0886, gva:HMPREF0424_0623, gva:HMPREF0424_0663

Subsystem: Propanoate metabolism